One subsystem of Gut microbiome atlas model msp_0713, a genome-scale metabolic model of [Clostridium] citroniae (metagenomic species pangenome msp_0713): 11 reactions.
The model file names no subsystems; reactions are grouped by the subsystem or pathway that their identifiers have in BiGG, VMH, KEGG or MetaCyc, so a group may be only a fragment of its pathway.

1. Acetyl-CoA:acetyl-CoA C-acetyltransferase, EC 2.3.1.9, 2.3.1.16
   CoA + 3-Oxohexanoyl-CoA → Acetyl-CoA + Butyryl-CoA  (cytosol)

2. Octanoyl-CoA:acetyl-CoA C-acyltransferase, EC 2.3.1.16
   CoA + 3-Oxodecanoyl-CoA → Acetyl-CoA + Octanoyl-CoA  (cytosol)

3. myristoyl-CoA:acetylCoA C-myristoyltransferase, EC 2.3.1.16, 2.3.1.155
   CoA + 3-Oxopalmitoyl-CoA → Acetyl-CoA + Myristoyl-CoA  (cytosol)

4. (S)-3-Hydroxydodecanoyl-CoA hydro-lyase, EC 4.2.1.17, 4.2.1.74
   (S)-3-Hydroxydodecanoyl-CoA ⇌ H2O + (2E)-Dodecenoyl-CoA  (cytosol)

5. (S)-3-Hydroxyhexadecanoyl-CoA hydro-lyase, EC 4.2.1.17, 4.2.1.74
   (S)-3-Hydroxyhexadecanoyl-CoA ⇌ H2O + (2E)-Hexadecenoyl-CoA  (cytosol)

6. (S)-3-Hydroxytetradecanoyl-CoA hydro-lyase, EC 4.2.1.17, 4.2.1.74
   (S)-3-Hydroxytetradecanoyl-CoA ⇌ H2O + (2E)-Tetradecenoyl-CoA  (cytosol)

7. Decanoyl-CoA:acetyl-CoA C-acyltransferase, EC 2.3.1.16
   CoA + 3-Oxododecanoyl-CoA → Acetyl-CoA + Decanoyl-CoA  (cytosol)

8. (S)-Hydroxydecanoyl-CoA hydro-lyase, EC 4.2.1.17, 4.2.1.74
   (S)-Hydroxydecanoyl-CoA ⇌ H2O + (2E)-Decenoyl-CoA  (cytosol)

9. (S)-Hydroxyoctanoyl-CoA hydro-lyase, EC 4.2.1.17, 4.2.1.74
   (S)-Hydroxyoctanoyl-CoA ⇌ H2O + (2E)-Octenoyl-CoA  (cytosol)

10. Hexanoyl-CoA:acetyl-CoA C-acyltransferase, EC 2.3.1.16
   CoA + 3-Oxooctanoyl-CoA → Acetyl-CoA + Hexanoyl-CoA  (cytosol)

11. Lauroyl-CoA:acetyl-CoA C-acyltransferase, EC 2.3.1.16
   CoA + 3-Oxotetradecanoyl-CoA → Acetyl-CoA + Lauroyl-CoA  (cytosol)

Subsystem: Fatty acid elongation